Cardiolipin Biosynthesis CL(a-13:0/17:0/i-18:0/i-21:0) (SMP0224367)

Organism: Homo sapiens
Category: Metabolite Pathway / Metabolic

Description
Cardiolipin (CL) is an important component of the inner mitochondrial membrane where it constitutes about 20% of the total lipid composition. It is essential for the optimal function of numerous enzymes that are involved in mitochondrial energy metabolism (Wikipedia). Cardiolipin biosynthesis occurs mainly in the mitochondria, but there also exists an alternative synthesis route for CDP-diacylglycerol that takes place in the endoplasmic reticulum. This second route may supplement this pathway. All membrane-localized enzymes are coloured dark green in the image. First, dihydroxyacetone phosphate (or glycerone phosphate) from glycolysis is used by the cytosolic enzyme glycerol-3-phosphate dehydrogenase [NAD(+)] to synthesize sn-glycerol 3-phosphate. Second, the mitochondrial outer membrane enzyme glycerol-3-phosphate acyltransferase esterifies an acyl-group to the sn-1 position of sn-glycerol 3-phosphate to form 1-acyl-sn-glycerol 3-phosphate (lysophosphatidic acid or LPA). Third, the enzyme 1-acyl-sn-glycerol-3-phosphate acyltransferase converts LPA into phosphatidic acid (PA or 1,2-diacyl-sn-glycerol 3-phosphate) by esterifying an acyl-group to the sn-2 position of the glycerol backbone. PA is then transferred to the inner mitochondrial membrane to continue cardiolipin synthesis. Fourth, magnesium-dependent phosphatidate cytidylyltransferase catalyzes the conversion of PA into CDP-diacylglycerol. Fifth, CDP-diacylglycerol--glycerol-3-phosphate 3-phosphatidyltransferase synthesizes phosphatidylglycerophosphate (PGP). Sixth, phosphatidylglycerophosphatase and protein-tyrosine phosphatase dephosphorylates PGP to form phosphatidylglycerol (PG). Last, cardiolipin synthase catalyzes the synthesis of cardiolipin by transferring a phosphatidyl group from a second CDP-diacylglycerol to PG. It requires a divalent metal cation cofactor.

Reactions among these elements
1. Dihydroxyacetone phosphate + NADH => Glycerol 3-phosphate + NAD; enzyme: Glycerol-3-phosphate dehydrogenase [NAD(+)], cytoplasmic (GPD1)
2. Anteisotridecanoyl-CoA + Glycerol 3-phosphate => Coenzyme A + LysoPA(a-13:0/0:0); enzyme: Glycerol-3-phosphate acyltransferase (GPAM)

Proteins
Glycerol-3-phosphate dehydrogenase [NAD(+)], cytoplasmic (GPD1, P21695); 1-Acyl-sn-glycerol-3-phosphate acyltransferase epsilon (AGPAT5, Q9NUQ2); Phosphatidate cytidylyltransferase 2 (CDS2, O95674); CDP-diacylglycerol--glycerol-3-phosphate 3-phosphatidyltransferase, mitochondrial (PGS1, Q32NB8); Phosphatidylglycerophosphatase and protein-tyrosine phosphatase 1 (PTPMT1, Q8WUK0); Cardiolipin synthase (CRLS1, Q9UJA2); Glycerol-3-phosphate acyltransferase

Genes in the diagram
GPAM

Metabolites
Anteisotridecanoyl-CoA; CDP-DG(i-18:0/i-21:0); Coenzyme A; Cytidine monophosphate; Cytidine triphosphate; Dihydroxyacetone phosphate; Glycerol 3-phosphate; Heptadecanoyl-CoA; Hydrogen Ion; LysoPA(a-13:0/0:0); NAD; NADH; PG(16:0/16:0); Phosphate; Pyrophosphate; Water

References
PMID 16678169, PMID 21173190, PMID 22409430, PMID 16460752, PMID 24549054, PMID 7772607, PMID 14702039, PMID 17974005